Histidine metabolism in Levilactobacillus brevis
Subsystem of Lactobacillus brevis strain 15f (Tjmoutinho/Lactobacillus), a genome-scale metabolic model of Levilactobacillus brevis. It holds 4 reactions and 5 genes.
The model file names no subsystems; reactions are grouped by the subsystem or pathway that their identifiers have in BiGG, VMH, KEGG or MetaCyc, so a group may be only a fragment of its pathway.

1. beta-Alanyl-N(pai)-methyl-L-histidine hydrolase, EC 3.4.13.20, 3.4.13.5
   H2O + Anserine ⇌ beta-Alanine + 1-Methylhistidine  (cytosol)
   Genes: 1580__SBML_DOT9SBML_DOT__peg_._1176

2. N-Formyl-L-aspartate amidohydrolase, EC 3.5.1.15, 3.5.1.8
   H2O + N-Formyl-L-aspartate ⇌ L-Aspartate + Formate  (cytosol)
   Genes: 1580__SBML_DOT9SBML_DOT__peg_._35 or 1580__SBML_DOT9SBML_DOT__peg_._974

3. D-erythro-1-(Imidazol-4-yl)glycerol 3-phosphate hydro-lyase, EC 4.2.1.19
   D-erythro-imidazol-glycerol-phosphate → H2O + imidazole acetol-phosphate  (cytosol)
   Genes: 1580__SBML_DOT9SBML_DOT__peg_._14

4. 5-Formiminotetrahydrofolate:L-glutamate N-formiminotransferase, EC 2.1.2.5
   L-Glutamate + 5-Formiminotetrahydrofolate ⇌ Tetrahydrofolate + N-Formimino-L-glutamate  (cytosol)
   Genes: 1580__SBML_DOT9SBML_DOT__peg_._130